glycogen biosynthesis II (from UDP-D-Glucose) in an organism or community that the file does not name
Subsystem of iHsaEC21_CLEAN_with_HMPV_VBOF (MSBIDynamics/HMPV-Host-VBOF), a genome-scale metabolic model of an organism or community that the file does not name. It holds 3 reactions and 3 genes.
The model file names no subsystems; reactions are grouped by the subsystem or pathway that their identifiers have in BiGG, VMH, KEGG or MetaCyc, so a group may be only a fragment of its pathway.

- a glucosylated glycogenin ⇌ a glycogen in the CCO-CYTOSOL. RXN-7669 (EC 2.4.1.18), encoded by GBE1 [HS03772].
- UDP-alpha-D-glucose [CCO-CYTOSOL] + a [CCO-CYTOSOL] ⇌ an alpha-D-glucosyl-[glycogenin] [CCO-OUT] + UDP [CCO-OUT] + H+ [CCO-OUT]. GLYCOGENIN-GLUCOSYLTRANSFERASE-RXN (EC 2.4.1.186), encoded by GYG2 [HS00703] or GYG1 [HS08931] or (GYG2 [HS00703] and GYG1 [HS08931]).
- UDP-alpha-D-glucose + an alpha-D-glucosyl-[glycogenin] ⇌ (1,4-alpha-D-glucosyl)n-glucosyl glucogenin + UDP + H+ in the CCO-CYTOSOL. RXN-7667 (EC 2.4.1.186), no gene assigned.